Luo2022 - iLJ1162-genome-scale metabolic network Shewanella oneidensis MR-1 (matthew169169/aivc): Naphthalene degradation
Organism: Shewanella oneidensis MR-1
22 reactions and 5 genes.
The model file names no subsystems; reactions are grouped by the subsystem or pathway that their identifiers have in BiGG, VMH, KEGG or MetaCyc, so a group may be only a fragment of its pathway.

reaction | equation | compartment | EC | gene rule | PMID
rxn04723 | H2O + NAD + 3-Methylsalicylaldehyde => NADH + 2 H+ + 3-Methylsalicylate | cytosol | 1.2.1.- | G_SO_3070 [SO_3070] | -
rxn04744 | H2O + NAD + 4-Hydroxymethylsalicylaldehyde => NADH + 2 H+ + 4-Hydroxymethylsalicylate | cytosol | 1.2.1.- | G_SO_3070 [SO_3070] | -
salicylaldehyde:NAD+ oxidoreductase | H2O + NAD + Salicylaldehyde => NADH + 2 H+ + SALC | cytosol | 1.2.1.-, 1.2.1.65 | G_SO_3070 [SO_3070] | -
salicylaldehyde_NAD_plus__oxidoreductase_c0 (reversible) | NADH + 2 H+ + SALC => H2O + NAD + Salicylaldehyde | cytosol | 1.2.1.-, 1.2.1.65 | G_SO_3070 [SO_3070] | -
1 hydroxymethylnaphthalene NAD plus oxidoreductase | NAD + 1-Naphthalenemethanol => NADH + H+ + 1-Naphthaldehyde | cytosol | 1.1.1.1 | G_SO_A0164 [SO_A0164] | -
1_hydroxymethylnaphthalene_NAD_plus__oxidoreductase_c0 (reversible) | NADH + H+ + 1-Naphthaldehyde => NAD + 1-Naphthalenemethanol | cytosol | 1.1.1.1 | G_SO_A0164 [SO_A0164] | -
1 hydroxymethylnaphthalene NAD plus oxidoreductase | NAD + 1-Naphthalenemethanol => NADH + H+ + 1-Naphthaldehyde | cytosol | 1.1.1.1 | G_SO_2477 [SO_2477] | -
1_hydroxymethylnaphthalene_NAD_plus__oxidoreductase_c0 (reversible) | NADH + H+ + 1-Naphthaldehyde => NAD + 1-Naphthalenemethanol | cytosol | 1.1.1.1 | G_SO_2477 [SO_2477] | -
1 hydroxymethylnaphthalene NAD plus oxidoreductase | NAD + 1-Naphthalenemethanol => NADH + H+ + 1-Naphthaldehyde | cytosol | 1.1.1.1 | G_SO_2136 [SO_2136] | -
1_hydroxymethylnaphthalene_NAD_plus__oxidoreductase_c0 (reversible) | NADH + H+ + 1-Naphthaldehyde => NAD + 1-Naphthalenemethanol | cytosol | 1.1.1.1 | G_SO_2136 [SO_2136] | -
1 hydroxymethylnaphthalene NAD plus oxidoreductase | NAD + 1-Naphthalenemethanol => NADH + H+ + 1-Naphthaldehyde | cytosol | 1.1.1.1 | G_SO_1490 [SO_1490] | -
1_hydroxymethylnaphthalene_NAD_plus__oxidoreductase_c0 (reversible) | NADH + H+ + 1-Naphthaldehyde => NAD + 1-Naphthalenemethanol | cytosol | 1.1.1.1 | G_SO_1490 [SO_1490] | -
rxn04727 | H2O + NAD + 1-Naphthaldehyde => NADH + 2 H+ + 1-Naphthoic acid | cytosol | 1.2.1.- | G_SO_3070 [SO_3070] | -
2 naphthylmethanol NAD plus oxidoreductase | NAD + (2-Naphthyl)methanol => NADH + H+ + 2-Naphthaldehyde | cytosol | 1.1.1.1 | G_SO_2136 [SO_2136] | -
2_naphthylmethanol_NAD_plus__oxidoreductase_c0 (reversible) | NADH + H+ + 2-Naphthaldehyde => NAD + (2-Naphthyl)methanol | cytosol | 1.1.1.1 | G_SO_2136 [SO_2136] | -
2 naphthylmethanol NAD plus oxidoreductase | NAD + (2-Naphthyl)methanol => NADH + H+ + 2-Naphthaldehyde | cytosol | 1.1.1.1 | G_SO_A0164 [SO_A0164] | -
2_naphthylmethanol_NAD_plus__oxidoreductase_c0 (reversible) | NADH + H+ + 2-Naphthaldehyde => NAD + (2-Naphthyl)methanol | cytosol | 1.1.1.1 | G_SO_A0164 [SO_A0164] | -
2 naphthylmethanol NAD plus oxidoreductase | NAD + (2-Naphthyl)methanol => NADH + H+ + 2-Naphthaldehyde | cytosol | 1.1.1.1 | G_SO_2477 [SO_2477] | -
2_naphthylmethanol_NAD_plus__oxidoreductase_c0 (reversible) | NADH + H+ + 2-Naphthaldehyde => NAD + (2-Naphthyl)methanol | cytosol | 1.1.1.1 | G_SO_2477 [SO_2477] | -
2 naphthylmethanol NAD plus oxidoreductase | NAD + (2-Naphthyl)methanol => NADH + H+ + 2-Naphthaldehyde | cytosol | 1.1.1.1 | G_SO_1490 [SO_1490] | -
2_naphthylmethanol_NAD_plus__oxidoreductase_c0 (reversible) | NADH + H+ + 2-Naphthaldehyde => NAD + (2-Naphthyl)methanol | cytosol | 1.1.1.1 | G_SO_1490 [SO_1490] | -
rxn04737 | H2O + NAD + 2-Naphthaldehyde => NADH + 2 H+ + 2-Naphthoic acid | cytosol | 1.2.1.- | G_SO_3070 [SO_3070] | -

Genes: G_SO_3070, G_SO_A0164, G_SO_2477, G_SO_2136, G_SO_1490